Histidine metabolism in Porphyromonas asaccharolytica DSM 20707
Subsystem of AGORA2 Porphyromonas asaccharolytica DSM 20707, a genome-scale metabolic model of Porphyromonas asaccharolytica DSM 20707, version 2.01. It holds 4 reactions and 4 genes.
Reactions are grouped by the subsystem they have in other AGORA2 strains.

1. Histidase, EC 4.3.1.3
   L-histidine => Ammonium + Urocanate  (cytoplasm)
   Genes: g.3543.peg.177
   MetaNetX MNXR83116

2. Urocanase, EC 4.2.1.49
   H2O + Urocanate => 4-Imidazolone-5-propanoate  (cytoplasm)
   Genes: g.3543.peg.1354
   KEGG R02914; MetaNetX MNXR105150

3. Imidazolonepropionase, EC 3.5.2.7
   4-Imidazolone-5-propanoate + H2O => N-Formimidoyl-L-glutamate + H+  (cytoplasm)
   Genes: g.3543.peg.694
   Rhea 23663; KEGG R02288; MetaNetX MNXR100896

4. formimidoylglutamase, EC 3.5.3.8
   N-Formimidoyl-L-glutamate + H2O + H+ => Formamide + L-glutamate  (cytoplasm)
   Genes: g.3543.peg.1630
   MetaNetX MNXR33152